consensus_com (YunliEricHsieh/IMIC): Reactions with no subsystem (part 16 of 162)
Organism: an organism or community that the file does not name
46886 reactions and 11786 genes.

2912. 2-Dehydro-L-gulonate reductase to gluconate (NADH)
   H+ + Nicotinamide adenine dinucleotide - reduced + 2-Dehydro-L-gulonate → D-Gluconate + Nicotinamide adenine dinucleotide  (c 13)
   Genes: HLV40_RS04630

2913. 2 5 diketo D gluconate reductase
   H+ + Nicotinamide adenine dinucleotide phosphate - reduced + 2,5-diketo-D-gluconate → Nicotinamide adenine dinucleotide phosphate + 2-Dehydro-D-gluconate  (c 13)

2914. Dehydrogluconokinase
   2 H+ + ATP + 2-Dehydro-D-gluconate → 6-Phospho-2-dehydro-D-gluconate + ADP  (c 13)
   Genes: HLV40_RS11235 or HLV40_RS14465

2915. D Amino acid dehydrogenase
   D-Lysine + Flavin adenine dinucleotide oxidized + H2O → Flavin adenine dinucleotide reduced + Ammonia + 6-Amino-2-oxohexanoate  (c 13)
   Genes: HLV40_RS07930 or (HLV40_RS05490 and HLV40_RS05495 and HLV40_RS05500 and HLV40_RS09975) or (HLV40_RS09975 and HLV40_RS09965 and HLV40_RS09970 and HLV40_RS15985)

2916. PPD2CSPp spontaneous cyclization reaction
   6-Amino-2-oxohexanoate → Delta1-Piperideine-2-carboxylate + H2O  (c 13)
   Genes: HLV40_RS02370 or HLV40_RS07350

2917. L PipecolateNADP 2 oxidoreductase
   H+ + Nicotinamide adenine dinucleotide phosphate - reduced + Delta1-Piperideine-2-carboxylate → Nicotinamide adenine dinucleotide phosphate + L-pipecolic acid; piperidine-2-carboxylic acid  (c 13)
   Genes: HLV40_RS13775

2918. L Pipecolateoxygen 1 6 oxidoreductase
   L-pipecolic acid; piperidine-2-carboxylic acid + O2 → H+ + Hydrogen peroxide + 2,3,4,5-Tetrahydropyridine-2-carboxylate  (c 13)
   Genes: HLV40_RS13240

2919. L-Pipecolate:NAD+ 2-oxidoreductase
   L-pipecolic acid; piperidine-2-carboxylic acid + Nicotinamide adenine dinucleotide → 2 H+ + Nicotinamide adenine dinucleotide - reduced + Delta1-Piperideine-2-carboxylate  (c 13)
   Genes: HLV40_RS03015

2920. RXN-8243.c_c
   Hydrogen peroxide + 6-Amino-2-oxohexanoate → CO2 + 5-Aminopentanoate + H2O  (c 13)
   Genes: HLV40_RS11835 or HLV40_RS11835

2921. Deoxyribokinase
   ATP + Deoxyribose → H+ + ADP + 2-Deoxy-D-ribose 5-phosphate  (c 13)
   Genes: HLV40_RS04505 and HLV40_RS04645

2922. Ectoine hydrolase
   L Ectoine + H2O → N alpha AcetylL 2 4 diaminobutyrate  (c 13)

2923. N acetyl diamonbutyric acid acylase
   H2O + N alpha AcetylL 2 4 diaminobutyrate → H+ + Acetate + L-2,4-Diaminobutanoate  (c 13)
   Genes: HLV40_RS15745

2924. FAD reductase
   H+ + Nicotinamide adenine dinucleotide - reduced + Flavin adenine dinucleotide oxidized → Flavin adenine dinucleotide reduced + Nicotinamide adenine dinucleotide  (c 13)
   Genes: HLV40_RS15045

2925. Fe-enterobactin reduction (Fe(III)-unloading)
   Flavin adenine dinucleotide reduced + 2 Fe-enterobactin → 2 H+ + Flavin adenine dinucleotide oxidized + 2 Fe2+ + 2 Enterochelin  (c 13)

2926. Ferroxamine reductase
   Flavin adenine dinucleotide reduced + 2 Generic ferrioxamine-Fe-III → 2 H+ + Flavin adenine dinucleotide oxidized + 2 Fe2+ + 2 Ferroxamine minus Fe(3)  (c 13)
   Genes: HLV40_RS05760

2927. Beta-fructofuranosidase
   Sucrose 6-phosphate + H2O → D-Fructose + D-Glucose 6-phosphate  (c 13)
   Genes: HLV40_RS11745

2928. Glycerol-2-phosphate phosphatase
   Glycerol 2-phosphate + H2O → Glycerol + Phosphate  (c 13)
   Genes: HLV40_RS02030 or HLV40_RS03990

2929. L-galactonate oxidoreductase
   L-Galactonate + Nicotinamide adenine dinucleotide → H+ + Nicotinamide adenine dinucleotide - reduced + D-Tagaturonate  (c 13)
   Genes: HLV40_RS13510

2930. Tagaturonate reductase
   H+ + Nicotinamide adenine dinucleotide - reduced + D-Tagaturonate → D-Altronate + Nicotinamide adenine dinucleotide  (c 13)
   Genes: HLV40_RS06075

2931. Altronate hydrolase
   D-Altronate → 2-Dehydro-3-deoxy-D-gluconate + H2O  (c 13)
   Genes: HLV40_RS01995

2932. Tagaturonate reductase
   D-Altronate + Nicotinamide adenine dinucleotide → H+ + Nicotinamide adenine dinucleotide - reduced + D-Tagaturonate  (c 13)
   Genes: HLV40_RS06075

2933. Galactonate dehydratase
   D-Galactonate → 2-Dehydro-3-deoxy-D-galactonate + H2O  (c 13)

2934. 2-dehydro-3-deoxygalactonokinase
   2-Dehydro-3-deoxy-D-galactonate + ATP → H+ + ADP + 2-Dehydro-3-deoxy-D-galactonate 6-phosphate  (c 13)
   Genes: HLV40_RS04630

2935. GDP diphosphokinase
   GDP + ATP → H+ + Guanosine 3',5'-bis(diphosphate) + AMP  (c 13)

2936. Guanosine-3',5'-bis(diphosphate) 3'-diphosphatase
   Guanosine 3',5'-bis(diphosphate) + H2O → Diphosphate + GDP  (c 13)
   Genes: HLV40_RS08075 and HLV40_RS08080 and HLV40_RS08070 and HLV40_RS08085

2937. Glutaminase
   L-Glutamine + H2O → Ammonium + L-Glutamate  (extracellular space)
   Genes: HLV40_RS11420

2938. Hydrolysis of glycylycine for uptake
   Glycylglycine + H2O → 2 Glycine  (c 13)
   Genes: HLV40_RS09870

2939. Hydrolysis of glycylphenylalanine
   Glycylphenylalanine + H2O → Glycine + L-Phenylalanine  (c 13)
   Genes: HLV40_RS06690 and HLV40_RS06695 and HLV40_RS06700 and HLV40_RS06705

2940. Glycerophosphodiester phosphodiesterase (Glycerophosphocholine)
   Sn-Glycero-3-phosphocholine + H2O → H+ + Glycerol 3-phosphate + Choline  (c 13)
   Genes: HLV40_RS01210 or HLV40_RS04760

2941. Glycerophosphodiester phosphodiesterase (Glycerophosphocholine)
   Sn-Glycero-3-phosphocholine + H2O → H+ + Glycerol 3-phosphate + Choline  (extracellular space)
   Genes: HLV40_RS03490 or HLV40_RS04760

2942. Glycerophosphodiester phosphodiesterase (Glycerophosphoethanolamine)
   Sn-Glycero-3-phosphoethanolamine + H2O → H+ + Ethanolamine + Glycerol 3-phosphate  (c 13)
   Genes: HLV40_RS01210 or HLV40_RS04760

2943. Glycerophosphodiester phosphodiesterase (Glycerophosphoserine)
   Glycerophosphoserine + H2O → H+ + Glycerol 3-phosphate + L-Serine  (c 13)
   Genes: HLV40_RS01210 or HLV40_RS04760

2944. Glycerophosphodiester phosphodiesterase (Glycerophosphoserine)
   Glycerophosphoserine + H2O → H+ + Glycerol 3-phosphate + L-Serine  (extracellular space)
   Genes: HLV40_RS03490 or HLV40_RS04760

2945. Glycerophosphodiester phosphodiesterase (Glycerophosphoinositol)
   Sn-Glycero-3-phospho-1-inositol + H2O → H+ + Myo-Inositol + Glycerol 3-phosphate  (c 13)
   Genes: HLV40_RS05240

2946. Glutathione peroxidase
   2 Reduced glutathione + Hydrogen peroxide → Oxidized glutathione + 2 H2O  (extracellular space)
   Genes: HLV40_RS12470

2947. Glutathione hydralase (periplasmic)
   Reduced glutathione + H2O → Cys Gly + L-Glutamate  (extracellular space)
   Genes: HLV40_RS01525 and HLV40_RS01530

2948. GTP cyclohydrolase I
   GTP + H2O → H+ + Formate + 2-Amino-4-hydroxy-6-(erythro-1,2,3-trihydroxypropyl)dihydropteridine triphosphate  (c 13)
   Genes: HLV40_RS05170 or HLV40_RS10960 or HLV40_RS13635

2949. GTP cyclohydrolase II (25drapp)
   GTP + 3 H2O → 2 H+ + Diphosphate + 2,5-Diamino-6-(ribosylamino)-4-(3H)-pyrimidinone 5'-phosphate + Formate  (c 13)
   Genes: HLV40_RS05740

2950. Diaminohydroxyphosphoribosylaminopryrimidine deaminase (25drapp)
   H+ + 2,5-Diamino-6-(ribosylamino)-4-(3H)-pyrimidinone 5'-phosphate + H2O → 5-Amino-6-(5'-phosphoribosylamino)uracil + Ammonia  (c 13)
   Genes: HLV40_RS08570

2951. 5-amino-6-(5-phosphoribosylamino)uracil reductase
   H+ + 5-Amino-6-(5'-phosphoribosylamino)uracil + Nicotinamide adenine dinucleotide phosphate - reduced → 5-Amino-6-(5'-phosphoribitylamino)uracil + Nicotinamide adenine dinucleotide phosphate  (c 13)
   Genes: HLV40_RS09325 or HLV40_RS14535

2952. Pyrimidine phosphatase
   5-Amino-6-(5'-phosphoribitylamino)uracil + H2O → 4-(1-D-Ribitylamino)-5-aminouracil + Phosphate  (c 13)
   Genes: HLV40_RS07900 or HLV40_RS08815

2953. GTP diphosphokinase
   GTP + ATP → H+ + Guanosine 3'-diphosphate 5'-triphosphate + AMP  (c 13)
   Genes: none (spontaneous)

2954. Guanosine 3'-diphosphate 5'-triphosphate 3'-diphosphatase
   Guanosine 3'-diphosphate 5'-triphosphate + H2O → Diphosphate + GTP  (c 13)
   Genes: HLV40_RS08010 or HLV40_RS11205

2955. Guanosine-5'-triphosphate,3'-diphosphate diphosphatase
   Guanosine 3'-diphosphate 5'-triphosphate + H2O → H+ + Guanosine 3',5'-bis(diphosphate) + Phosphate  (c 13)
   Genes: HLV40_RS04170

2956. GTP amine hydrolysis (spontaneous)
   H+ + GTP + H2O → XTP + Ammonia  (c 13)
   Genes: HLV40_RS01850 or HLV40_RS02455 or HLV40_RS04210 or HLV40_RS06245

2957. Nucleoside triphosphate pyrophosphorylase (xtp)
   XTP + H2O → H+ + Diphosphate + Xanthosine 5'-phosphate  (c 13)
   Genes: HLV40_RS00615 or HLV40_RS04175

2958. RXN0-5074.c
   XTP + H2O → H+ + XDP-c0 + Phosphate  (c 13)
   Genes: HLV40_RS15605

2959. Guanylate cyclase
   GTP → Diphosphate + 3',5'-Cyclic GMP  (c 13)
   Genes: HLV40_RS14685 or HLV40_RS15445

2960. 3',5'-cyclic-nucleotide phosphodiesterase
   3',5'-Cyclic GMP + H2O → H+ + GMP  (c 13)
   Genes: HLV40_RS02000 or HLV40_RS02005 or HLV40_RS10540 or (HLV40_RS02000 and HLV40_RS02005) or (HLV40_RS02000 and HLV40_RS11155) or (HLV40_RS02000 and HLV40_RS02005 and HLV40_RS10540)

2961. Bidirectional [NiFe] Hydrogenase
   H+ + Nicotinamide adenine dinucleotide phosphate - reduced → Hydrogen + Nicotinamide adenine dinucleotide phosphate  (c 13)
   Genes: none (spontaneous)

2962. HCO3 equilibration reaction
   CO2 + H2O → H+ + Bicarbonate  (c 13)
   Genes: HLV40_RS00520

2963. Inorganic diphosphatase
   Diphosphate + H2O → H+ + 2 Phosphate  (c 13)
   Genes: HLV40_RS16055 or (HLV40_RS16055 and HLV40_RS16065)

2964. Isovaleryl CoA synthetase
   3-Methylbutanoic acid + ATP + Coenzyme A → Diphosphate + Isovaleryl-CoA + AMP  (c 13)
   Genes: HLV40_RS11610

2965. L-alanyl-gamma-L-glutamate peptidase
   L-alanine-L-glutamate + H2O → L-Alanine + L-Glutamate  (c 13)
   Genes: HLV40_RS04580 or HLV40_RS05375 or HLV40_RS09930

2966. Malate decarboxylating oxidoreductase (decarboxylating)
   D-Malate + Nicotinamide adenine dinucleotide → Nicotinamide adenine dinucleotide - reduced + CO2 + Pyruvate  (c 13)

2967. Murein crosslinking transpeptidase 1A:(A2pm->D-ala) (periplasm)
   Two linked disacharide pentapeptide murein units (uncrosslinked, middle of chain) → D-Alanine + Two disacharide linked murein units, pentapeptide crosslinked tetrapeptide (A2pm->D-ala) (middle of chain)  (extracellular space)
   Genes: HLV40_RS03810 or HLV40_RS05865

2968. Murein D,D-carboxypeptidase (murein5px4p) (periplasm)
   Two disacharide linked murein units, pentapeptide crosslinked tetrapeptide (A2pm->D-ala) (middle of chain) + H2O → D-Alanine + Two disacharide linked murein units, tetrapeptide corsslinked tetrapeptide (A2pm->D-ala) (middle of chain)  (extracellular space)
   Genes: HLV40_RS03730 or HLV40_RS04955 or HLV40_RS09840

2969. Murein D,D-endopeptidase (murein4px4p) (periplasm)
   Two disacharide linked murein units, tetrapeptide corsslinked tetrapeptide (A2pm->D-ala) (middle of chain) + H2O → Two linked disacharide tetrapeptide murein units (uncrosslinked, middle of chain)  (extracellular space)
   Genes: HLV40_RS04955 or HLV40_RS04995 or HLV40_RS09840 or HLV40_RS10750 or HLV40_RS11545

2970. Murein L,D-carboxypeptidase (murein4p4p) (periplasm)
   Two linked disacharide tetrapeptide murein units (uncrosslinked, middle of chain) + H2O → D-Alanine + Two linked disacharide tetrapeptide and tripeptide murein units (uncrosslinked, middle of chain)  (extracellular space)
   Genes: HLV40_RS03810

2971. Murein L,D-carboxypeptidase (murein4p3p) (periplasm)
   Two linked disacharide tetrapeptide and tripeptide murein units (uncrosslinked, middle of chain) + H2O → D-Alanine + Two linked disacharide tripeptide murein units (uncrosslinked, middle of chain)  (extracellular space)
   Genes: HLV40_RS03810

2972. Murein lytic transglycosylase (murein3p3p) (periplasm)
   Two linked disacharide tripeptide murein units (uncrosslinked, middle of chain) → 2 N-Acetyl-D-glucosamine(anhydrous)N-Acetylmuramyl-tripeptide  (extracellular space)
   Genes: HLV40_RS01880 or HLV40_RS03720 or HLV40_RS04005 or HLV40_RS07435 or HLV40_RS08025 or HLV40_RS12950

2973. N-Acetyl-D-glucosamine(anhydrous)N-Acetylmuramyl-tripeptide amidase (periplasm)
   N-Acetyl-D-glucosamine(anhydrous)N-Acetylmuramyl-tripeptide + H2O → L-alanine-D-glutamate-meso-2,6-diaminoheptanedioate + N-Acetyl-D-glucosamine(anhydrous)N-Acetylmuramic acid  (extracellular space)
   Genes: HLV40_RS01180

2974. MNXR192674_e1
   N-Acetyl-D-glucosamine(anhydrous)N-Acetylmuramyl-tripeptide + H2O → L-alanine-D-glutamate-meso-2,6-diaminoheptanedioate + N-Acetyl-D-glucosamine(anhydrous)N-Acetylmuramic acid  (extracellular space)
   Genes: HLX43_00395

2975. MNXR192674_e10
   N-Acetyl-D-glucosamine(anhydrous)N-Acetylmuramyl-tripeptide + H2O → L-alanine-D-glutamate-meso-2,6-diaminoheptanedioate + N-Acetyl-D-glucosamine(anhydrous)N-Acetylmuramic acid  (extracellular space)

2976. MNXR192674_e2
   N-Acetyl-D-glucosamine(anhydrous)N-Acetylmuramyl-tripeptide + H2O → L-alanine-D-glutamate-meso-2,6-diaminoheptanedioate + N-Acetyl-D-glucosamine(anhydrous)N-Acetylmuramic acid  (extracellular space)

2977. MNXR192674_e9
   N-Acetyl-D-glucosamine(anhydrous)N-Acetylmuramyl-tripeptide + H2O → L-alanine-D-glutamate-meso-2,6-diaminoheptanedioate + N-Acetyl-D-glucosamine(anhydrous)N-Acetylmuramic acid  (extracellular space)
   Genes: HLX52_06095

2978. MNXR192674_e6
   N-Acetyl-D-glucosamine(anhydrous)N-Acetylmuramyl-tripeptide + H2O → L-alanine-D-glutamate-meso-2,6-diaminoheptanedioate + N-Acetyl-D-glucosamine(anhydrous)N-Acetylmuramic acid  (extracellular space)
   Genes: HLX48_RS10195

2979. MNXR192674_e5
   N-Acetyl-D-glucosamine(anhydrous)N-Acetylmuramyl-tripeptide + H2O → L-alanine-D-glutamate-meso-2,6-diaminoheptanedioate + N-Acetyl-D-glucosamine(anhydrous)N-Acetylmuramic acid  (extracellular space)

2980. MNXR192674_e8
   N-Acetyl-D-glucosamine(anhydrous)N-Acetylmuramyl-tripeptide + H2O → L-alanine-D-glutamate-meso-2,6-diaminoheptanedioate + N-Acetyl-D-glucosamine(anhydrous)N-Acetylmuramic acid  (extracellular space)
   Genes: HLX50_17060 or HLX50_20430 or HLX50_23650

2981. MNXR192674_e12
   N-Acetyl-D-glucosamine(anhydrous)N-Acetylmuramyl-tripeptide + H2O → L-alanine-D-glutamate-meso-2,6-diaminoheptanedioate + N-Acetyl-D-glucosamine(anhydrous)N-Acetylmuramic acid  (extracellular space)

2982. MNXR192674_e14
   N-Acetyl-D-glucosamine(anhydrous)N-Acetylmuramyl-tripeptide + H2O → L-alanine-D-glutamate-meso-2,6-diaminoheptanedioate + N-Acetyl-D-glucosamine(anhydrous)N-Acetylmuramic acid  (extracellular space)
   Genes: HLV39_RS07165

2983. MNXR192674_e4
   N-Acetyl-D-glucosamine(anhydrous)N-Acetylmuramyl-tripeptide + H2O → L-alanine-D-glutamate-meso-2,6-diaminoheptanedioate + N-Acetyl-D-glucosamine(anhydrous)N-Acetylmuramic acid  (extracellular space)

2984. MNXR192674_e11
   N-Acetyl-D-glucosamine(anhydrous)N-Acetylmuramyl-tripeptide + H2O → L-alanine-D-glutamate-meso-2,6-diaminoheptanedioate + N-Acetyl-D-glucosamine(anhydrous)N-Acetylmuramic acid  (extracellular space)

2985. MNXR152218_e1
   Two linked disacharide tripeptide murein units (uncrosslinked, middle of chain) → 2 N-Acetyl-D-glucosamine(anhydrous)N-Acetylmuramyl-tripeptide  (extracellular space)
   Genes: HLX43_06470

2986. MNXR152218_e10
   Two linked disacharide tripeptide murein units (uncrosslinked, middle of chain) → 2 N-Acetyl-D-glucosamine(anhydrous)N-Acetylmuramyl-tripeptide  (extracellular space)
   Genes: HLX51_00045 or HLX51_00410 or HLX51_06030

2987. MNXR152218_e7
   Two linked disacharide tripeptide murein units (uncrosslinked, middle of chain) → 2 N-Acetyl-D-glucosamine(anhydrous)N-Acetylmuramyl-tripeptide  (extracellular space)
   Genes: HLX49_RS08495

2988. MNXR152218_e2
   Two linked disacharide tripeptide murein units (uncrosslinked, middle of chain) → 2 N-Acetyl-D-glucosamine(anhydrous)N-Acetylmuramyl-tripeptide  (extracellular space)
   Genes: HLX44_RS03665 or HLX44_RS20995

2989. MNXR152218_e9
   Two linked disacharide tripeptide murein units (uncrosslinked, middle of chain) → 2 N-Acetyl-D-glucosamine(anhydrous)N-Acetylmuramyl-tripeptide  (extracellular space)
   Genes: HLX52_00745 or HLX52_02975 or HLX52_04125 or HLX52_05870 or HLX52_09440 or HLX52_14110

2990. MNXR152218_e6
   Two linked disacharide tripeptide murein units (uncrosslinked, middle of chain) → 2 N-Acetyl-D-glucosamine(anhydrous)N-Acetylmuramyl-tripeptide  (extracellular space)
   Genes: HLX48_RS00400 or HLX48_RS03640 or HLX48_RS06460 or HLX48_RS09540 or HLX48_RS14130

2991. MNXR152218_e8
   Two linked disacharide tripeptide murein units (uncrosslinked, middle of chain) → 2 N-Acetyl-D-glucosamine(anhydrous)N-Acetylmuramyl-tripeptide  (extracellular space)
   Genes: HLX50_00345 or HLX50_04315 or HLX50_06415 or HLX50_09360 or HLX50_10085 or HLX50_12360

2992. MNXR152218_e14
   Two linked disacharide tripeptide murein units (uncrosslinked, middle of chain) → 2 N-Acetyl-D-glucosamine(anhydrous)N-Acetylmuramyl-tripeptide  (extracellular space)
   Genes: HLV39_RS01200 or HLV39_RS03175 or HLV39_RS06695 or HLV39_RS08585 or HLV39_RS10705 or HLV39_RS11590

2993. Murein lytic transglycosylase (murein4p3p) (periplasm)
   Two linked disacharide tetrapeptide and tripeptide murein units (uncrosslinked, middle of chain) → N-Acetyl-D-glucosamine(anhydrous)N-Acetylmuramyl-tripeptide + N-Acetyl-D-glucosamine(anhydrous)N-Acetylmuramyl-tetrapeptide  (extracellular space)
   Genes: HLV40_RS01880 or HLV40_RS03720 or HLV40_RS04005 or HLV40_RS07435 or HLV40_RS08025 or HLV40_RS12950

2994. N-Acetyl-D-glucosamine(anhydrous)N-Acetylmuramyl-tetrapeptide amidase (periplasm)
   N-Acetyl-D-glucosamine(anhydrous)N-Acetylmuramyl-tetrapeptide + H2O → N-Acetyl-D-glucosamine(anhydrous)N-Acetylmuramic acid + L-alanine-D-glutamate-meso-2,6-diaminoheptanedioate-D-alanine  (extracellular space)
   Genes: HLV40_RS11545

2995. Tetrapeptide L,D-carboxypeptidase (periplasm)
   L-alanine-D-glutamate-meso-2,6-diaminoheptanedioate-D-alanine + H2O → D-Alanine + L-alanine-D-glutamate-meso-2,6-diaminoheptanedioate  (extracellular space)
   Genes: HLV40_RS07440 or HLV40_RS07445 or HLV40_RS07450 or HLV40_RS09475 or (HLV40_RS06695 and HLV40_RS09480 and HLV40_RS09485) or (HLV40_RS06695 and HLV40_RS09480 and HLV40_RS09485 and HLV40_RS09490)

2996. MNXR192670_e1
   L-alanine-D-glutamate-meso-2,6-diaminoheptanedioate-D-alanine + H2O → D-Alanine + L-alanine-D-glutamate-meso-2,6-diaminoheptanedioate  (extracellular space)
   Genes: HLX43_09540 or HLX43_13795

2997. MNXR192670_e10
   L-alanine-D-glutamate-meso-2,6-diaminoheptanedioate-D-alanine + H2O → D-Alanine + L-alanine-D-glutamate-meso-2,6-diaminoheptanedioate  (extracellular space)
   Genes: HLX51_07680

2998. MNXR192670_e7
   L-alanine-D-glutamate-meso-2,6-diaminoheptanedioate-D-alanine + H2O → D-Alanine + L-alanine-D-glutamate-meso-2,6-diaminoheptanedioate  (extracellular space)
   Genes: HLX49_RS14825

2999. MNXR192670_e2
   L-alanine-D-glutamate-meso-2,6-diaminoheptanedioate-D-alanine + H2O → D-Alanine + L-alanine-D-glutamate-meso-2,6-diaminoheptanedioate  (extracellular space)
   Genes: HLX44_RS11910

3000. MNXR192670_e6
   L-alanine-D-glutamate-meso-2,6-diaminoheptanedioate-D-alanine + H2O → D-Alanine + L-alanine-D-glutamate-meso-2,6-diaminoheptanedioate  (extracellular space)
   Genes: HLX48_RS08600

3001. MNXR192670_e12
   L-alanine-D-glutamate-meso-2,6-diaminoheptanedioate-D-alanine + H2O → D-Alanine + L-alanine-D-glutamate-meso-2,6-diaminoheptanedioate  (extracellular space)
   Genes: HLV32_RS11210

3002. MNXR192670_e14
   L-alanine-D-glutamate-meso-2,6-diaminoheptanedioate-D-alanine + H2O → D-Alanine + L-alanine-D-glutamate-meso-2,6-diaminoheptanedioate  (extracellular space)
   Genes: HLV39_RS13985

3003. MNXR192670_e4
   L-alanine-D-glutamate-meso-2,6-diaminoheptanedioate-D-alanine + H2O → D-Alanine + L-alanine-D-glutamate-meso-2,6-diaminoheptanedioate  (extracellular space)
   Genes: HLX46_RS03280

3004. MNXR192670_e11
   L-alanine-D-glutamate-meso-2,6-diaminoheptanedioate-D-alanine + H2O → D-Alanine + L-alanine-D-glutamate-meso-2,6-diaminoheptanedioate  (extracellular space)
   Genes: HRD57_12625

3005. MNXR192670_e3
   L-alanine-D-glutamate-meso-2,6-diaminoheptanedioate-D-alanine + H2O → D-Alanine + L-alanine-D-glutamate-meso-2,6-diaminoheptanedioate  (extracellular space)
   Genes: HLX45_05065

3006. N-Acetyl-D-glucosamine(anhydrous)N-Acetylmuramyl-tetrapeptide L,D-carboxypeptidase (periplasmic)
   N-Acetyl-D-glucosamine(anhydrous)N-Acetylmuramyl-tetrapeptide + H2O → D-Alanine + N-Acetyl-D-glucosamine(anhydrous)N-Acetylmuramyl-tripeptide  (extracellular space)
   Genes: HLV40_RS01180

3007. MNXR152897_e1
   N-Acetyl-D-glucosamine(anhydrous)N-Acetylmuramyl-tetrapeptide + H2O → N-Acetyl-D-glucosamine(anhydrous)N-Acetylmuramic acid + L-alanine-D-glutamate-meso-2,6-diaminoheptanedioate-D-alanine  (extracellular space)
   Genes: HLX43_09890

3008. MNXR152899_e1
   N-Acetyl-D-glucosamine(anhydrous)N-Acetylmuramyl-tetrapeptide + H2O → D-Alanine + N-Acetyl-D-glucosamine(anhydrous)N-Acetylmuramyl-tripeptide  (extracellular space)
   Genes: HLX43_00395

3009. MNXR152897_e10
   N-Acetyl-D-glucosamine(anhydrous)N-Acetylmuramyl-tetrapeptide + H2O → N-Acetyl-D-glucosamine(anhydrous)N-Acetylmuramic acid + L-alanine-D-glutamate-meso-2,6-diaminoheptanedioate-D-alanine  (extracellular space)

3010. MNXR152899_e10
   N-Acetyl-D-glucosamine(anhydrous)N-Acetylmuramyl-tetrapeptide + H2O → D-Alanine + N-Acetyl-D-glucosamine(anhydrous)N-Acetylmuramyl-tripeptide  (extracellular space)
   Genes: HLX51_07680

3011. MNXR152899_e7
   N-Acetyl-D-glucosamine(anhydrous)N-Acetylmuramyl-tetrapeptide + H2O → D-Alanine + N-Acetyl-D-glucosamine(anhydrous)N-Acetylmuramyl-tripeptide  (extracellular space)
   Genes: HLX49_RS14825

3012. MNXR152897_e2
   N-Acetyl-D-glucosamine(anhydrous)N-Acetylmuramyl-tetrapeptide + H2O → N-Acetyl-D-glucosamine(anhydrous)N-Acetylmuramic acid + L-alanine-D-glutamate-meso-2,6-diaminoheptanedioate-D-alanine  (extracellular space)

3013. MNXR152899_e2
   N-Acetyl-D-glucosamine(anhydrous)N-Acetylmuramyl-tetrapeptide + H2O → D-Alanine + N-Acetyl-D-glucosamine(anhydrous)N-Acetylmuramyl-tripeptide  (extracellular space)
   Genes: HLX44_RS11910

3014. MNXR152897_e9
   N-Acetyl-D-glucosamine(anhydrous)N-Acetylmuramyl-tetrapeptide + H2O → N-Acetyl-D-glucosamine(anhydrous)N-Acetylmuramic acid + L-alanine-D-glutamate-meso-2,6-diaminoheptanedioate-D-alanine  (extracellular space)
   Genes: HLX52_06095

3015. MNXR152897_e6
   N-Acetyl-D-glucosamine(anhydrous)N-Acetylmuramyl-tetrapeptide + H2O → N-Acetyl-D-glucosamine(anhydrous)N-Acetylmuramic acid + L-alanine-D-glutamate-meso-2,6-diaminoheptanedioate-D-alanine  (extracellular space)
   Genes: HLX48_RS10195

3016. MNXR152899_e6
   N-Acetyl-D-glucosamine(anhydrous)N-Acetylmuramyl-tetrapeptide + H2O → D-Alanine + N-Acetyl-D-glucosamine(anhydrous)N-Acetylmuramyl-tripeptide  (extracellular space)
   Genes: HLX48_RS08600

3017. MNXR152897_e5
   N-Acetyl-D-glucosamine(anhydrous)N-Acetylmuramyl-tetrapeptide + H2O → N-Acetyl-D-glucosamine(anhydrous)N-Acetylmuramic acid + L-alanine-D-glutamate-meso-2,6-diaminoheptanedioate-D-alanine  (extracellular space)

3018. MNXR152897_e8
   N-Acetyl-D-glucosamine(anhydrous)N-Acetylmuramyl-tetrapeptide + H2O → N-Acetyl-D-glucosamine(anhydrous)N-Acetylmuramic acid + L-alanine-D-glutamate-meso-2,6-diaminoheptanedioate-D-alanine  (extracellular space)
   Genes: HLX50_17060 or HLX50_20430 or HLX50_23650

3019. MNXR152897_e12
   N-Acetyl-D-glucosamine(anhydrous)N-Acetylmuramyl-tetrapeptide + H2O → N-Acetyl-D-glucosamine(anhydrous)N-Acetylmuramic acid + L-alanine-D-glutamate-meso-2,6-diaminoheptanedioate-D-alanine  (extracellular space)

3020. MNXR152899_e12
   N-Acetyl-D-glucosamine(anhydrous)N-Acetylmuramyl-tetrapeptide + H2O → D-Alanine + N-Acetyl-D-glucosamine(anhydrous)N-Acetylmuramyl-tripeptide  (extracellular space)
   Genes: HLV32_RS11210

3021. MNXR152897_e14
   N-Acetyl-D-glucosamine(anhydrous)N-Acetylmuramyl-tetrapeptide + H2O → N-Acetyl-D-glucosamine(anhydrous)N-Acetylmuramic acid + L-alanine-D-glutamate-meso-2,6-diaminoheptanedioate-D-alanine  (extracellular space)
   Genes: HLV39_RS07165

3022. MNXR152899_e14
   N-Acetyl-D-glucosamine(anhydrous)N-Acetylmuramyl-tetrapeptide + H2O → D-Alanine + N-Acetyl-D-glucosamine(anhydrous)N-Acetylmuramyl-tripeptide  (extracellular space)
   Genes: HLV39_RS13985

3023. MNXR152897_e4
   N-Acetyl-D-glucosamine(anhydrous)N-Acetylmuramyl-tetrapeptide + H2O → N-Acetyl-D-glucosamine(anhydrous)N-Acetylmuramic acid + L-alanine-D-glutamate-meso-2,6-diaminoheptanedioate-D-alanine  (extracellular space)

3024. MNXR152897_e11
   N-Acetyl-D-glucosamine(anhydrous)N-Acetylmuramyl-tetrapeptide + H2O → N-Acetyl-D-glucosamine(anhydrous)N-Acetylmuramic acid + L-alanine-D-glutamate-meso-2,6-diaminoheptanedioate-D-alanine  (extracellular space)

3025. MNXR152899_e11
   N-Acetyl-D-glucosamine(anhydrous)N-Acetylmuramyl-tetrapeptide + H2O → D-Alanine + N-Acetyl-D-glucosamine(anhydrous)N-Acetylmuramyl-tripeptide  (extracellular space)
   Genes: HRD57_12625

3026. MNXR152208_e1
   Two linked disacharide tetrapeptide and tripeptide murein units (uncrosslinked, middle of chain) + H2O → D-Alanine + Two linked disacharide tripeptide murein units (uncrosslinked, middle of chain)  (extracellular space)
   Genes: HLX43_08365

3027. MNXR152216_e1
   Two linked disacharide tetrapeptide and tripeptide murein units (uncrosslinked, middle of chain) → N-Acetyl-D-glucosamine(anhydrous)N-Acetylmuramyl-tripeptide + N-Acetyl-D-glucosamine(anhydrous)N-Acetylmuramyl-tetrapeptide  (extracellular space)
   Genes: HLX43_06470

3028. MNXR152216_e10
   Two linked disacharide tetrapeptide and tripeptide murein units (uncrosslinked, middle of chain) → N-Acetyl-D-glucosamine(anhydrous)N-Acetylmuramyl-tripeptide + N-Acetyl-D-glucosamine(anhydrous)N-Acetylmuramyl-tetrapeptide  (extracellular space)
   Genes: HLX51_00045 or HLX51_00410 or HLX51_06030

3029. MNXR152208_e7
   Two linked disacharide tetrapeptide and tripeptide murein units (uncrosslinked, middle of chain) + H2O → D-Alanine + Two linked disacharide tripeptide murein units (uncrosslinked, middle of chain)  (extracellular space)

3030. MNXR152216_e7
   Two linked disacharide tetrapeptide and tripeptide murein units (uncrosslinked, middle of chain) → N-Acetyl-D-glucosamine(anhydrous)N-Acetylmuramyl-tripeptide + N-Acetyl-D-glucosamine(anhydrous)N-Acetylmuramyl-tetrapeptide  (extracellular space)
   Genes: HLX49_RS08495

3031. MNXR152208_e2
   Two linked disacharide tetrapeptide and tripeptide murein units (uncrosslinked, middle of chain) + H2O → D-Alanine + Two linked disacharide tripeptide murein units (uncrosslinked, middle of chain)  (extracellular space)
   Genes: HLX44_RS02385

3032. MNXR152216_e2
   Two linked disacharide tetrapeptide and tripeptide murein units (uncrosslinked, middle of chain) → N-Acetyl-D-glucosamine(anhydrous)N-Acetylmuramyl-tripeptide + N-Acetyl-D-glucosamine(anhydrous)N-Acetylmuramyl-tetrapeptide  (extracellular space)
   Genes: HLX44_RS03665 or HLX44_RS20995

3033. MNXR152216_e9
   Two linked disacharide tetrapeptide and tripeptide murein units (uncrosslinked, middle of chain) → N-Acetyl-D-glucosamine(anhydrous)N-Acetylmuramyl-tripeptide + N-Acetyl-D-glucosamine(anhydrous)N-Acetylmuramyl-tetrapeptide  (extracellular space)
   Genes: HLX52_00745 or HLX52_02975 or HLX52_04125 or HLX52_05870 or HLX52_09440 or HLX52_14110

3034. MNXR152208_e6
   Two linked disacharide tetrapeptide and tripeptide murein units (uncrosslinked, middle of chain) + H2O → D-Alanine + Two linked disacharide tripeptide murein units (uncrosslinked, middle of chain)  (extracellular space)
   Genes: HLX48_RS06365 or HLX48_RS10895

3035. MNXR152216_e6
   Two linked disacharide tetrapeptide and tripeptide murein units (uncrosslinked, middle of chain) → N-Acetyl-D-glucosamine(anhydrous)N-Acetylmuramyl-tripeptide + N-Acetyl-D-glucosamine(anhydrous)N-Acetylmuramyl-tetrapeptide  (extracellular space)
   Genes: HLX48_RS00400 or HLX48_RS03640 or HLX48_RS06460 or HLX48_RS09540 or HLX48_RS14130

3036. MNXR152216_e5
   Two linked disacharide tetrapeptide and tripeptide murein units (uncrosslinked, middle of chain) → N-Acetyl-D-glucosamine(anhydrous)N-Acetylmuramyl-tripeptide + N-Acetyl-D-glucosamine(anhydrous)N-Acetylmuramyl-tetrapeptide  (extracellular space)

3037. MNXR152208_e8
   Two linked disacharide tetrapeptide and tripeptide murein units (uncrosslinked, middle of chain) + H2O → D-Alanine + Two linked disacharide tripeptide murein units (uncrosslinked, middle of chain)  (extracellular space)
   Genes: HLX50_18850

3038. MNXR152216_e8
   Two linked disacharide tetrapeptide and tripeptide murein units (uncrosslinked, middle of chain) → N-Acetyl-D-glucosamine(anhydrous)N-Acetylmuramyl-tripeptide + N-Acetyl-D-glucosamine(anhydrous)N-Acetylmuramyl-tetrapeptide  (extracellular space)
   Genes: HLX50_00345 or HLX50_04315 or HLX50_06415 or HLX50_09360 or HLX50_10085 or HLX50_12360

3039. MNXR152216_e12
   Two linked disacharide tetrapeptide and tripeptide murein units (uncrosslinked, middle of chain) → N-Acetyl-D-glucosamine(anhydrous)N-Acetylmuramyl-tripeptide + N-Acetyl-D-glucosamine(anhydrous)N-Acetylmuramyl-tetrapeptide  (extracellular space)

3040. MNXR152208_e14
   Two linked disacharide tetrapeptide and tripeptide murein units (uncrosslinked, middle of chain) + H2O → D-Alanine + Two linked disacharide tripeptide murein units (uncrosslinked, middle of chain)  (extracellular space)
   Genes: HLV39_RS11070

3041. MNXR152216_e14
   Two linked disacharide tetrapeptide and tripeptide murein units (uncrosslinked, middle of chain) → N-Acetyl-D-glucosamine(anhydrous)N-Acetylmuramyl-tripeptide + N-Acetyl-D-glucosamine(anhydrous)N-Acetylmuramyl-tetrapeptide  (extracellular space)
   Genes: HLV39_RS01200 or HLV39_RS03175 or HLV39_RS06695 or HLV39_RS08585 or HLV39_RS10705 or HLV39_RS11590

3042. MNXR152216_e4
   Two linked disacharide tetrapeptide and tripeptide murein units (uncrosslinked, middle of chain) → N-Acetyl-D-glucosamine(anhydrous)N-Acetylmuramyl-tripeptide + N-Acetyl-D-glucosamine(anhydrous)N-Acetylmuramyl-tetrapeptide  (extracellular space)

3043. MNXR152216_e11
   Two linked disacharide tetrapeptide and tripeptide murein units (uncrosslinked, middle of chain) → N-Acetyl-D-glucosamine(anhydrous)N-Acetylmuramyl-tripeptide + N-Acetyl-D-glucosamine(anhydrous)N-Acetylmuramyl-tetrapeptide  (extracellular space)

3044. Murein lytic transglycosylase (murein4p4p) (periplasm)
   Two linked disacharide tetrapeptide murein units (uncrosslinked, middle of chain) → 2 N-Acetyl-D-glucosamine(anhydrous)N-Acetylmuramyl-tetrapeptide  (extracellular space)
   Genes: HLV40_RS01880 or HLV40_RS03720 or HLV40_RS04005 or HLV40_RS07435 or HLV40_RS08025 or HLV40_RS12950

3045. MNXR152204_e1
   Two linked disacharide tetrapeptide murein units (uncrosslinked, middle of chain) + H2O → D-Alanine + Two linked disacharide tetrapeptide and tripeptide murein units (uncrosslinked, middle of chain)  (extracellular space)
   Genes: HLX43_08365

3046. MNXR152214_e1
   Two linked disacharide tetrapeptide murein units (uncrosslinked, middle of chain) → 2 N-Acetyl-D-glucosamine(anhydrous)N-Acetylmuramyl-tetrapeptide  (extracellular space)
   Genes: HLX43_06470

3047. MNXR152214_e10
   Two linked disacharide tetrapeptide murein units (uncrosslinked, middle of chain) → 2 N-Acetyl-D-glucosamine(anhydrous)N-Acetylmuramyl-tetrapeptide  (extracellular space)
   Genes: HLX51_00045 or HLX51_00410 or HLX51_06030

3048. MNXR152214_e7
   Two linked disacharide tetrapeptide murein units (uncrosslinked, middle of chain) → 2 N-Acetyl-D-glucosamine(anhydrous)N-Acetylmuramyl-tetrapeptide  (extracellular space)
   Genes: HLX49_RS08495

3049. MNXR152204_e2
   Two linked disacharide tetrapeptide murein units (uncrosslinked, middle of chain) + H2O → D-Alanine + Two linked disacharide tetrapeptide and tripeptide murein units (uncrosslinked, middle of chain)  (extracellular space)
   Genes: HLX44_RS02385

3050. MNXR152214_e2
   Two linked disacharide tetrapeptide murein units (uncrosslinked, middle of chain) → 2 N-Acetyl-D-glucosamine(anhydrous)N-Acetylmuramyl-tetrapeptide  (extracellular space)
   Genes: HLX44_RS03665 or HLX44_RS20995

3051. MNXR152214_e9
   Two linked disacharide tetrapeptide murein units (uncrosslinked, middle of chain) → 2 N-Acetyl-D-glucosamine(anhydrous)N-Acetylmuramyl-tetrapeptide  (extracellular space)
   Genes: HLX52_00745 or HLX52_02975 or HLX52_04125 or HLX52_05870 or HLX52_09440 or HLX52_14110

3052. MNXR152204_e6
   Two linked disacharide tetrapeptide murein units (uncrosslinked, middle of chain) + H2O → D-Alanine + Two linked disacharide tetrapeptide and tripeptide murein units (uncrosslinked, middle of chain)  (extracellular space)
   Genes: HLX48_RS06365 or HLX48_RS10895

3053. MNXR152214_e6
   Two linked disacharide tetrapeptide murein units (uncrosslinked, middle of chain) → 2 N-Acetyl-D-glucosamine(anhydrous)N-Acetylmuramyl-tetrapeptide  (extracellular space)
   Genes: HLX48_RS00400 or HLX48_RS03640 or HLX48_RS06460 or HLX48_RS09540 or HLX48_RS14130

3054. MNXR152214_e5
   Two linked disacharide tetrapeptide murein units (uncrosslinked, middle of chain) → 2 N-Acetyl-D-glucosamine(anhydrous)N-Acetylmuramyl-tetrapeptide  (extracellular space)

3055. MNXR152204_e8
   Two linked disacharide tetrapeptide murein units (uncrosslinked, middle of chain) + H2O → D-Alanine + Two linked disacharide tetrapeptide and tripeptide murein units (uncrosslinked, middle of chain)  (extracellular space)
   Genes: HLX50_18850

3056. MNXR152214_e8
   Two linked disacharide tetrapeptide murein units (uncrosslinked, middle of chain) → 2 N-Acetyl-D-glucosamine(anhydrous)N-Acetylmuramyl-tetrapeptide  (extracellular space)
   Genes: HLX50_00345 or HLX50_04315 or HLX50_06415 or HLX50_09360 or HLX50_10085 or HLX50_12360

3057. MNXR152214_e12
   Two linked disacharide tetrapeptide murein units (uncrosslinked, middle of chain) → 2 N-Acetyl-D-glucosamine(anhydrous)N-Acetylmuramyl-tetrapeptide  (extracellular space)

3058. MNXR152204_e14
   Two linked disacharide tetrapeptide murein units (uncrosslinked, middle of chain) + H2O → D-Alanine + Two linked disacharide tetrapeptide and tripeptide murein units (uncrosslinked, middle of chain)  (extracellular space)
   Genes: HLV39_RS11070

3059. MNXR152214_e14
   Two linked disacharide tetrapeptide murein units (uncrosslinked, middle of chain) → 2 N-Acetyl-D-glucosamine(anhydrous)N-Acetylmuramyl-tetrapeptide  (extracellular space)
   Genes: HLV39_RS01200 or HLV39_RS03175 or HLV39_RS06695 or HLV39_RS08585 or HLV39_RS10705 or HLV39_RS11590

3060. MNXR152214_e11
   Two linked disacharide tetrapeptide murein units (uncrosslinked, middle of chain) → 2 N-Acetyl-D-glucosamine(anhydrous)N-Acetylmuramyl-tetrapeptide  (extracellular space)

3061. MNXR152200_e1
   Two disacharide linked murein units, tetrapeptide corsslinked tetrapeptide (A2pm->D-ala) (middle of chain) + H2O → Two linked disacharide tetrapeptide murein units (uncrosslinked, middle of chain)  (extracellular space)
   Genes: HLX43_00760 or HLX43_03600 or HLX43_09390 or HLX43_09885

3062. MNXR152200_e10
   Two disacharide linked murein units, tetrapeptide corsslinked tetrapeptide (A2pm->D-ala) (middle of chain) + H2O → Two linked disacharide tetrapeptide murein units (uncrosslinked, middle of chain)  (extracellular space)
   Genes: HLX51_01725 or HLX51_07680

3063. MNXR152200_e7
   Two disacharide linked murein units, tetrapeptide corsslinked tetrapeptide (A2pm->D-ala) (middle of chain) + H2O → Two linked disacharide tetrapeptide murein units (uncrosslinked, middle of chain)  (extracellular space)
   Genes: HLX49_RS10580 or HLX49_RS14590 or HLX49_RS14825 or HLX49_RS16070

3064. MNXR152200_e2
   Two disacharide linked murein units, tetrapeptide corsslinked tetrapeptide (A2pm->D-ala) (middle of chain) + H2O → Two linked disacharide tetrapeptide murein units (uncrosslinked, middle of chain)  (extracellular space)
   Genes: HLX44_RS09900 or HLX44_RS11910 or HLX44_RS14660 or HLX44_RS20795

3065. MNXR152200_e9
   Two disacharide linked murein units, tetrapeptide corsslinked tetrapeptide (A2pm->D-ala) (middle of chain) + H2O → Two linked disacharide tetrapeptide murein units (uncrosslinked, middle of chain)  (extracellular space)
   Genes: HLX52_10325

3066. MNXR152200_e6
   Two disacharide linked murein units, tetrapeptide corsslinked tetrapeptide (A2pm->D-ala) (middle of chain) + H2O → Two linked disacharide tetrapeptide murein units (uncrosslinked, middle of chain)  (extracellular space)
   Genes: HLX48_RS08600 or HLX48_RS08920 or HLX48_RS10420 or HLX48_RS10885

3067. MNXR152200_e8
   Two disacharide linked murein units, tetrapeptide corsslinked tetrapeptide (A2pm->D-ala) (middle of chain) + H2O → Two linked disacharide tetrapeptide murein units (uncrosslinked, middle of chain)  (extracellular space)
   Genes: HLX50_11400 or HLX50_19575

3068. MNXR152200_e12
   Two disacharide linked murein units, tetrapeptide corsslinked tetrapeptide (A2pm->D-ala) (middle of chain) + H2O → Two linked disacharide tetrapeptide murein units (uncrosslinked, middle of chain)  (extracellular space)
   Genes: HLV32_RS11210

3069. MNXR152200_e14
   Two disacharide linked murein units, tetrapeptide corsslinked tetrapeptide (A2pm->D-ala) (middle of chain) + H2O → Two linked disacharide tetrapeptide murein units (uncrosslinked, middle of chain)  (extracellular space)
   Genes: HLV39_RS01225 or HLV39_RS03850 or HLV39_RS13915 or HLV39_RS13985

3070. MNXR152200_e11
   Two disacharide linked murein units, tetrapeptide corsslinked tetrapeptide (A2pm->D-ala) (middle of chain) + H2O → Two linked disacharide tetrapeptide murein units (uncrosslinked, middle of chain)  (extracellular space)
   Genes: HRD57_12625

3071. Murein D,D-endopeptidase (murein5px4p) (periplasm)
   Two disacharide linked murein units, pentapeptide crosslinked tetrapeptide (A2pm->D-ala) (middle of chain) + H2O → Two linked disacharide pentapeptide and tetrapeptide murein units (uncrosslinked, middle of chain)  (extracellular space)
   Genes: HLV40_RS04955 or HLV40_RS04995 or HLV40_RS09840 or HLV40_RS10750 or HLV40_RS11545

3072. Murein D,D-carboxypeptidase (murein5p4p) (periplasm)
   Two linked disacharide pentapeptide and tetrapeptide murein units (uncrosslinked, middle of chain) + H2O → D-Alanine + Two linked disacharide tetrapeptide murein units (uncrosslinked, middle of chain)  (extracellular space)
   Genes: HLV40_RS03730 or HLV40_RS04955 or HLV40_RS09840